AGORA2 Salmonella enterica subsp enterica serovar Typhimurium str STm3: Nucleotide sugar metabolism
Organism: Salmonella enterica subsp enterica serovar Typhimurium str STm3
6 reactions and 15 genes.

1. GTP:alpha-D-glucose-1-phosphate guanylyltransferase (AGPGT)
   D-Glucose 1-phosphate + GTP + H+ → GDP-glucose + Diphosphate  (cytosol)
   Genes: B573_RS28945 or WP_000011576.1

2. CDP-3,6-dideoxy-D-glucose 2-epimerase (DDOGE)
   CDP-3,6-dideoxy-D-glucose ⇌ CDP-3,6-dideoxy-D-mannose  (cytosol)
   Genes: B573_RS35290 or WP_000866685.1

3. ADP:glucose-1-phosphate adenylyltransferase (G1PAT)
   ADP + D-Glucose 1-phosphate + H+ ⇌ ADP alpha-D-glucoside(2-) + phosphate  (cytosol)
   Genes: WP_001092263.1

4. Glucose-1-Phosphate Thymidylyltransferase (G1PTT), EC 2.7.7.24
   dTTP + D-Glucose 1-phosphate + H+ → dTDP-glucose(2-) + Diphosphate  (cytosol)
   Genes: WP_000857529.1 or B573_RS35305 or B573_RS40030 or WP_000676080.1

5. DTDPglucose 4, 6-Dehydratase (TDPGDH), EC 4.2.1.46
   dTDP-glucose(2-) → dTDP-4-dehydro-6-deoxy-alpha-D-glucose(2-) + H2O  (cytosol)
   Genes: WP_000822145.1 or WP_000697840.1 or B573_RS40020 or B573_RS35300

6. ATP:D-ribose-5-phosphate 1-phosphotransferase (R5PPT)
   ATP + alpha-D-Ribose 5-phosphate ⇌ ADP + H+ + D-Ribose 1,5-bisphosphate  (cytosol)
   Genes: B573_RS36390 or WP_000068097.1

Genes: B573_RS28945, WP_000011576.1, B573_RS35290, WP_000866685.1, WP_001092263.1, WP_000857529.1, B573_RS35305, B573_RS40030, WP_000676080.1, B573_RS36390, WP_000068097.1, WP_000822145.1, WP_000697840.1, B573_RS40020, B573_RS35300